Degradation of aromatic compounds - Helicobacter pylori India7
KEGG pathway hpn01220
Organism: Helicobacter pylori India7 (Prokaryotes > Bacteria > Campylobacterota > Helicobacter)
Projected from a reference pathway through KEGG orthologs, so not all of it need apply to this organism.
Class: Pathway map

## Reactions
- 2-Hydroxymuconate <=> gamma-Oxalocrotonate (R03966, EC 5.3.2.6). Catalysed by 4-oxalocrotonate tautomerase: HPIN_00875, HPIN_04705.
- 2-Hydroxy-5-methyl-cis,cis-muconate <=> 2-Oxo-5-methyl-cis-muconate (R05389, EC 5.3.2.6). Catalysed by 4-oxalocrotonate tautomerase: HPIN_00875, HPIN_04705.
- Phenol => 4-Hydroxybenzoate. 4-Hydroxybenzoate <=> Phenol + CO2 (R01238, EC 4.1.1.61). Catalysed by flavin prenyltransferase: HPIN_07730.
